Cardiolipin Biosynthesis CL(20:5(5Z,8Z,11Z,14Z,17Z)/22:6(4Z,7Z,10Z,13Z,16Z,19Z)/18:1(9Z)/16:1(9Z)) (SMP0344054)

Organism: Mus musculus
Category: Metabolite Pathway / Metabolic

Summary:
Cardiolipin (CL) is an important component of the inner mitochondrial membrane where it constitutes about 20% of the total lipid composition. It is essential for the optimal function of numerous enzymes that are involved in mitochondrial energy metabolism (Wikipedia). Cardiolipin biosynthesis occurs mainly in the mitochondria, but there also exists an alternative synthesis route for CDP-diacylglycerol that takes place in the endoplasmic reticulum. This second route may supplement this pathway. All membrane-localized enzymes are coloured dark green in the image. First, dihydroxyacetone phosphate (or glycerone phosphate) from glycolysis is used by the cytosolic enzyme glycerol-3-phosphate dehydrogenase [NAD(+)] to synthesize sn-glycerol 3-phosphate. Second, the mitochondrial outer membrane enzyme glycerol-3-phosphate acyltransferase esterifies an acyl-group to the sn-1 position of sn-glycerol 3-phosphate to form 1-acyl-sn-glycerol 3-phosphate (lysophosphatidic acid or LPA). Third, the enzyme 1-acyl-sn-glycerol-3-phosphate acyltransferase converts LPA into phosphatidic acid (PA or 1,2-diacyl-sn-glycerol 3-phosphate) by esterifying an acyl-group to the sn-2 position of the glycerol backbone. PA is then transferred to the inner mitochondrial membrane to continue cardiolipin synthesis. Fourth, magnesium-dependent phosphatidate cytidylyltransferase catalyzes the conversion of PA into CDP-diacylglycerol. Fifth, CDP-diacylglycerol--glycerol-3-phosphate 3-phosphatidyltransferase synthesizes phosphatidylglycerophosphate (PGP). Sixth, phosphatidylglycerophosphatase and protein-tyrosine phosphatase dephosphorylates PGP to form phosphatidylglycerol (PG). Last, cardiolipin synthase catalyzes the synthesis of cardiolipin by transferring a phosphatidyl group from a second CDP-diacylglycerol to PG. It requires a divalent metal cation cofactor.

References:
PMID 3027100, PMID 3755721, PMID 3015943, PMID 1721057, PMID 16682971, PMID 16141072